Cardiolipin Biosynthesis CL(14:0/18:1(11Z)/20:0/20:5(5Z,8Z,11Z,14Z,17Z)) (SMP0083174, PW084192)

Organism: Caenorhabditis elegans
Category: Metabolite Pathway / Metabolic

Reactions
1. NADH + Dihydroxyacetone phosphate + Hydrogen Ion => NAD + Glycerol 3-phosphate; enzyme: Glycerol-3-phosphate dehydrogenase [NAD(+)], cytoplasmic (gpdh-2)
2. Tetradecanoyl-CoA + Glycerol 3-phosphate => Coenzyme A + LPA(14:0/0:0); enzyme: Probable glycerol-3-phosphate acyltransferase, mitochondrial (acl-6)
3. LPA(14:0/0:0) + cis-Vaccenoyl-CoA => Coenzyme A + PA(14:0/18:1(11Z)); enzyme: Putative 1-acyl-sn-glycerol-3-phosphate acyltransferase acl-1 (acl-1)
4. Transport: PA(14:0/18:1(11Z)) [Mitochondrial Outer Membrane] => PA(14:0/18:1(11Z)) [Mitochondrial Inner Membrane]
5. Cytidine triphosphate + PA(14:0/18:1(11Z)) => CDP-DG(14:0/18:1(11Z)) + Pyrophosphate; enzyme: Phosphatidate cytidylyltransferase (cdgs-1); EC 2.7.7.41
6. CDP-DG(14:0/18:1(11Z)) + Glycerol 3-phosphate => Cytidine monophosphate + PGP(14:0/18:1(11Z)); enzyme: CDP-diacylglycerol--glycerol-3-phosphate 3-phosphatidyltransferase (pgs-1); EC 2.7.8.5
7. Water + PGP(14:0/18:1(11Z)) => Phosphate + PG(14:0/18:1(11Z)); enzyme: Uncharacterized protein (F13D11.3)
8. CDP-DG(20:0/20:5(5Z,8Z,11Z,14Z,17Z)) + PG(14:0/18:1(11Z)) => Cytidine monophosphate + CL(14:0/18:1(11Z)/20:0/20:5(5Z,8Z,11Z,14Z,17Z)); enzyme: Probable cardiolipin synthase (CMP-forming) (crls-1)

Linked pathways
Glycolysis via Dihydroxyacetone phosphate

Proteins
Probable glycerol-3-phosphate dehydrogenase 2 (gpdh-2, P34517); Probable cardiolipin synthase (CMP-forming) (crls-1, O01916); Uncharacterized protein (F13D11.3, Q19388); CDP-diacylglycerol--glycerol-3-phosphate 3-phosphatidyltransferase (pgs-1, Q9BL79); Phosphatidate cytidylyltransferase (cdgs-1, P53439); Putative 1-acyl-sn-glycerol-3-phosphate acyltransferase acl-1 (acl-1, Q93841); Probable glycerol-3-phosphate acyltransferase, mitochondrial (acl-6, Q22949)

Metabolites
CDP-DG(14:0/18:1(11Z)); CDP-DG(20:0/20:5(5Z,8Z,11Z,14Z,17Z)); CL(14:0/18:1(11Z)/20:0/20:5(5Z,8Z,11Z,14Z,17Z)); Coenzyme A; Cytidine monophosphate; Cytidine triphosphate; Dihydroxyacetone phosphate; Glycerol 3-phosphate; Hydrogen Ion; LPA(14:0/0:0); NAD; NADH; PA(14:0/18:1(11Z)); PG(14:0/18:1(11Z)); PGP(14:0/18:1(11Z)); Phosphate; Pyrophosphate; Tetradecanoyl-CoA; Water; cis-Vaccenoyl-CoA

Summary
Cardiolipin (CL) is an important component of the inner mitochondrial membrane where it constitutes about 20% of the total lipid composition. It is essential for the optimal function of numerous enzymes that are involved in mitochondrial energy metabolism (Wikipedia). Cardiolipin biosynthesis occurs mainly in the mitochondria, but there also exists an alternative synthesis route for CDP-diacylglycerol that takes place in the endoplasmic reticulum. This second route may supplement this pathway. All membrane-localized enzymes are coloured dark green in the image. First, dihydroxyacetone phosphate (or glycerone phosphate) from glycolysis is used by the cytosolic enzyme glycerol-3-phosphate dehydrogenase [NAD(+)] to synthesize sn-glycerol 3-phosphate. Second, the mitochondrial outer membrane enzyme glycerol-3-phosphate acyltransferase esterifies an acyl-group to the sn-1 position of sn-glycerol 3-phosphate to form 1-acyl-sn-glycerol 3-phosphate (lysophosphatidic acid or LPA). Third, the enzyme 1-acyl-sn-glycerol-3-phosphate acyltransferase converts LPA into phosphatidic acid (PA or 1,2-diacyl-sn-glycerol 3-phosphate) by esterifying an acyl-group to the sn-2 position of the glycerol backbone. PA is then transferred to the inner mitochondrial membrane to continue cardiolipin synthesis. Fourth, magnesium-dependent phosphatidate cytidylyltransferase catalyzes the conversion of PA into CDP-diacylglycerol. Fifth, CDP-diacylglycerol--glycerol-3-phosphate 3-phosphatidyltransferase synthesizes phosphatidylglycerophosphate (PGP). Sixth, phosphatidylglycerophosphatase and protein-tyrosine phosphatase dephosphorylates PGP to form phosphatidylglycerol (PG). Last, cardiolipin synthase catalyzes the synthesis of cardiolipin by transferring a phosphatidyl group from a second CDP-diacylglycerol to PG.

References
PMID 22409430, PMID 28978773, PMID 26121959, PMID 7906398, PMID 9851916, PMID 24449268